Biosynthesis of secondary metabolites - Riemerella anatipestifer CH3 (part 2 of 2)
KEGG pathway rat01110
Organism: Riemerella anatipestifer CH3 (Prokaryotes > Bacteria > Bacteroidota > Riemerella)
Genes are placed on KEGG's reference pathway by orthology. The organism may not use every step.

[Further reactions]
Acyl-carrier protein + Malonyl-CoA <=> Malonyl-[acyl-carrier protein]. Malonyl-CoA + Acyl-carrier protein <=> CoA + Malonyl-[acyl-carrier protein] (R01626, EC 2.3.1.39). Catalysed by [acyl-carrier-protein] S-malonyltransferase: M949_1032.
Acetyl-CoA <=> Malonyl-CoA. ATP + Acetyl-CoA + HCO3- <=> ADP + Orthophosphate + Malonyl-CoA (R00742, EC 6.4.1.2). Catalysed by acetyl-CoA carboxylase, biotin carboxylase subunit: M949_1356; acetyl-CoA carboxylase carboxyl transferase subunit alpha: M949_1497; acetyl-CoA carboxylase carboxyl transferase subunit beta: M949_1423; acetyl-CoA carboxylase biotin carboxyl carrier protein: M949_1355.
Acetaldehyde <=> Acetate. Acetaldehyde + NAD+ + H2O <=> Acetate + NADH + H+ (R00710, EC 1.2.1.3). Catalysed by aldehyde dehydrogenase (NAD+): M949_1319.
Acetate <=> Acetyl-CoA. ATP + Acetate + CoA <=> AMP + Diphosphate + Acetyl-CoA (R00235, EC 6.2.1.1). Catalysed by acetyl-CoA synthetase: M949_2145.
Propanoyl-CoA + Acetyl-CoA <=> 2-Methylacetoacetyl-CoA. Propanoyl-CoA + Acetyl-CoA <=> CoA + 2-Methylacetoacetyl-CoA (R00927, EC 2.3.1.16). Catalysed by acetyl-CoA acyltransferase: M949_0272.
Malonyl-CoA <=> Dodecanoyl-[acyl-carrier protein]. Malonyl-CoA + Acetyl-CoA <=> Dodecanoyl-[acyl-carrier protein] (R11671). Catalysed by 3-oxoacyl-[acyl-carrier protein] reductase: M949_0368, M949_1174; enoyl-[acyl-carrier protein] reductase I: M949_0277; [acyl-carrier-protein] S-malonyltransferase: M949_1032.
L-Aspartate <=> Oxaloacetate. L-Aspartate + 2-Oxoglutarate <=> Oxaloacetate + L-Glutamate (R00355, EC 2.6.1.1). Catalysed by aspartate aminotransferase: M949_0225, M949_1222, M949_1679.
Oxaloacetate <=> Phosphoenolpyruvate. ATP + Oxaloacetate <=> ADP + Phosphoenolpyruvate + CO2 (R00341, EC 4.1.1.49). Catalysed by phosphoenolpyruvate carboxykinase (ATP): M949_1243.
Pyruvate <=> Phosphoenolpyruvate. ATP + Pyruvate <=> ADP + Phosphoenolpyruvate (R00200, EC 2.7.1.40). Catalysed by pyruvate kinase: M949_1382.
Pyruvate <=> Acetyl-CoA. Pyruvate + CoA + NAD+ <=> Acetyl-CoA + CO2 + NADH + H+ (R00209, EC 1.2.1.104). Catalysed by pyruvate dehydrogenase E1 component subunit alpha: M949_0542; pyruvate dehydrogenase E1 component subunit beta: M949_1779; dihydrolipoyl dehydrogenase: M949_1696, M949_1966; pyruvate dehydrogenase E2 component (dihydrolipoyllysine-residue acetyltransferase): M949_0543.
Sinapyl alcohol <=> Syringyl lignin (R03919, EC 1.11.1.21). Catalysed by catalase-peroxidase: M949_0945.
L-Tyrosine <=> 3-(4-Hydroxyphenyl)pyruvate. L-Tyrosine + 2-Oxoglutarate <=> 3-(4-Hydroxyphenyl)pyruvate + L-Glutamate (R00734, EC 2.6.1.1). Catalysed by aspartate aminotransferase: M949_0225, M949_1222, M949_1679.
Coniferyl alcohol <=> Guaiacyl lignin (R02596, EC 1.11.1.21). Catalysed by catalase-peroxidase: M949_0945.
4-Coumaryl alcohol <=> p-Hydroxyphenyl lignin (R04007, EC 1.11.1.21). Catalysed by catalase-peroxidase: M949_0945.
Dimethylallyl diphosphate <=> tRNA containing 6-isopentenyladenosine. Dimethylallyl diphosphate + tRNA adenine <=> Diphosphate + tRNA containing 6-isopentenyladenosine (R01122, EC 2.5.1.75). Catalysed by tRNA dimethylallyltransferase: M949_1198.
2-Oxoglutarate <=> Succinyl-CoA. 2-Oxoglutarate + CoA + NAD+ <=> Succinyl-CoA + CO2 + NADH + H+ (R08549, EC 1.2.1.105). Catalysed by 2-oxoglutarate dehydrogenase E1 component: M949_2039; dihydrolipoyl dehydrogenase: M949_1696, M949_1966; 2-oxoglutarate dehydrogenase E2 component (dihydrolipoamide succinyltransferase): M949_2040, M949_2122.
Uroporphyrinogen I <=> Coproporphyrinogen I. Uroporphyrinogen I <=> Coproporphyrinogen I + 4 CO2 (R04972, EC 4.1.1.37). Catalysed by uroporphyrinogen decarboxylase: M949_0967.
3-Phospho-D-glycerate <=> 3-Phospho-D-glyceroyl phosphate. ATP + 3-Phospho-D-glycerate <=> ADP + 3-Phospho-D-glyceroyl phosphate (R01512, EC 2.7.2.3). Catalysed by phosphoglycerate kinase: M949_1259.
3-Phospho-D-glycerate <=> 3-Phosphonooxypyruvate. 3-Phospho-D-glycerate + NAD+ <=> 3-Phosphonooxypyruvate + NADH + H+ (R01513, EC 1.1.1.95). Catalysed by D-3-phosphoglycerate dehydrogenase / 2-oxoglutarate reductase: M949_0132, M949_0741.
L-Serine <=> Pyruvate. L-Serine <=> Pyruvate + Ammonia (R00220, EC 4.3.1.17). Catalysed by L-serine dehydratase: M949_0607.
O-Phospho-L-serine <=> 3-Phosphonooxypyruvate. O-Phospho-L-serine + 2-Oxoglutarate <=> 3-Phosphonooxypyruvate + L-Glutamate (R04173, EC 2.6.1.52). Catalysed by phosphoserine aminotransferase: M949_0131.
L-Serine <=> L-Cysteine. L-Serine + Hydrogen sulfide <=> L-Cysteine + H2O (R00891, EC 4.2.1.22). Catalysed by cystathionine beta-synthase: M949_1970.
L-Serine <=> L-Cystathionine. L-Serine + L-Homocysteine <=> L-Cystathionine + H2O (R01290, EC 4.2.1.22). Catalysed by cystathionine beta-synthase: M949_1970.
L-Homocysteine <=> L-Methionine. 5-Methyltetrahydrofolate + L-Homocysteine <=> Tetrahydrofolate + L-Methionine (R00946, EC 2.1.1.13). Catalysed by 5-methyltetrahydrofolate--homocysteine methyltransferase: M949_0492, M949_0494.
2-Oxo-5-methylthiopentanoic acid <=> Homomethionine. 2-Oxo-5-methylthiopentanoic acid + L-Amino acid <=> Homomethionine + 2-Oxo acid (R08622, EC 2.6.1.-). Catalysed by branched-chain amino acid aminotransferase: M949_0589.
L-Homocysteine <=> L-Methionine. 5-Methyltetrahydropteroyltri-L-glutamate + L-Homocysteine <=> Tetrahydropteroyltri-L-glutamate + L-Methionine (R04405, EC 2.1.1.14). Catalysed by 5-methyltetrahydropteroyltriglutamate--homocysteine methyltransferase: M949_1931.
2-Phospho-D-glycerate <=> Phosphoenolpyruvate. 2-Phospho-D-glycerate <=> Phosphoenolpyruvate + H2O (R00658, EC 4.2.1.11). Catalysed by enolase 1/2/3: M949_1465.
2-Phospho-D-glycerate <=> 3-Phospho-D-glycerate (R01518, EC 5.4.2.12). Catalysed by 2,3-bisphosphoglycerate-independent phosphoglycerate mutase: M949_0117.
Ammonia <=> L-Glutamine. L-Glutamine + H2O <=> L-Glutamate + Ammonia (R00256, EC 6.3.5.5). Catalysed by carbamoyl-phosphate synthase large subunit: M949_1997; carbamoyl-phosphate synthase small subunit: M949_1995.
L-Proline <=> (S)-1-Pyrroline-5-carboxylate. L-Proline + Quinone <=> (S)-1-Pyrroline-5-carboxylate + Hydroquinone (R01253, EC 1.5.5.2). Catalysed by proline dehydrogenase: M949_0499.
Links D-Glyceraldehyde and D-Glycerate. D-Glyceraldehyde + NAD+ + H2O <=> D-Glycerate + NADH + H+ (R01752, EC 1.2.1.3). Catalysed by aldehyde dehydrogenase (NAD+): M949_1319.
CDP-diacylglycerol <=> Phosphatidylserine. CDP-diacylglycerol + L-Serine <=> CMP + Phosphatidylserine (R01800, EC 2.7.8.8). Catalysed by CDP-diacylglycerol---serine O-phosphatidyltransferase: M949_1851.
Phosphatidylserine <=> Phosphatidylethanolamine. Phosphatidylserine <=> Phosphatidylethanolamine + CO2 (R02055, EC 4.1.1.65). Catalysed by phosphatidylserine decarboxylase: M949_1289.
Phosphatidate <=> CDP-diacylglycerol. CTP + Phosphatidate <=> Diphosphate + CDP-diacylglycerol (R01799, EC 2.7.7.41). Catalysed by phosphatidate cytidylyltransferase: M949_1288.
Phosphatidate <=> 1-Acyl-sn-glycerol 3-phosphate. Phosphatidate + CoA <=> 1-Acyl-sn-glycerol 3-phosphate + Acyl-CoA (R02241, EC 2.3.1.51). Catalysed by 1-acyl-sn-glycerol-3-phosphate acyltransferase: M949_0855.
ADP <=> ATP. ATP + NDP <=> ADP + Nucleoside triphosphate (R00331, EC 2.7.4.6). Catalysed by nucleoside-diphosphate kinase: M949_0590.
L-Ornithine <=> L-Glutamate 5-semialdehyde. L-Ornithine + 2-Oxoglutarate <=> L-Glutamate 5-semialdehyde + L-Glutamate (R00667, EC 2.6.1.13). Catalysed by ornithine--oxo-acid transaminase: M949_1357.
sn-Glycerol 3-phosphate <=> Glycerone phosphate. sn-Glycerol 3-phosphate + NAD+ <=> Glycerone phosphate + NADH + H+ (R00842, EC 1.1.1.94). Catalysed by glycerol-3-phosphate dehydrogenase (NAD(P)+): M949_0728.
sn-Glycerol 3-phosphate <=> Glycerone phosphate. sn-Glycerol 3-phosphate + NADP+ <=> Glycerone phosphate + NADPH + H+ (R00844, EC 1.1.1.94). Catalysed by glycerol-3-phosphate dehydrogenase (NAD(P)+): M949_0728.
D-Ribulose 5-phosphate <=> D-Xylulose 5-phosphate (R01529, EC 5.1.3.1). Catalysed by ribulose-phosphate 3-epimerase: M949_1685.
2-Polyprenyl-6-methoxy-1,4-benzoquinone <=> 2-Polyprenyl-3-methyl-6-methoxy-1,4-benzoquinone. 2-Polyprenyl-6-methoxy-1,4-benzoquinone + S-Adenosyl-L-methionine <=> 2-Polyprenyl-3-methyl-6-methoxy-1,4-benzoquinone + S-Adenosyl-L-homocysteine (R08774). Catalysed by demethylmenaquinone methyltransferase / 2-methoxy-6-polyprenyl-1,4-benzoquinol methylase: M949_0286.
D-Fructose 6-phosphate <=> D-Fructose 1,6-bisphosphate. ATP + D-Fructose 6-phosphate <=> ADP + D-Fructose 1,6-bisphosphate (R00756, EC 2.7.1.11). Catalysed by 6-phosphofructokinase 1: M949_1773.
D-Fructose 1,6-bisphosphate <=> Glycerone phosphate + D-Glyceraldehyde 3-phosphate (R01068, EC 4.1.2.13). Catalysed by fructose-bisphosphate aldolase, class II: M949_1422.
D-Glyceraldehyde 3-phosphate <=> Glycerone phosphate (R01015, EC 5.3.1.1). Catalysed by triosephosphate isomerase (TIM): M949_0016.
D-Glyceraldehyde 3-phosphate <=> 3-Phospho-D-glyceroyl phosphate. D-Glyceraldehyde 3-phosphate + Orthophosphate + NAD+ <=> 3-Phospho-D-glyceroyl phosphate + NADH + H+ (R01061, EC 1.2.1.12). Catalysed by glyceraldehyde 3-phosphate dehydrogenase (phosphorylating): M949_1774.
D-Glyceraldehyde 3-phosphate + D-Fructose 6-phosphate <=> D-Erythrose 4-phosphate + D-Xylulose 5-phosphate. D-Fructose 6-phosphate + D-Glyceraldehyde 3-phosphate <=> D-Erythrose 4-phosphate + D-Xylulose 5-phosphate (R01067, EC 2.2.1.1). Catalysed by transketolase: M949_2085, M949_2095.
D-Glyceraldehyde 3-phosphate + Sedoheptulose 7-phosphate <=> D-Xylulose 5-phosphate + D-Ribose 5-phosphate. Sedoheptulose 7-phosphate + D-Glyceraldehyde 3-phosphate <=> D-Ribose 5-phosphate + D-Xylulose 5-phosphate (R01641, EC 2.2.1.1). Catalysed by transketolase: M949_2085, M949_2095.
D-Ribose 5-phosphate <=> 5-Phospho-alpha-D-ribose 1-diphosphate. ATP + D-Ribose 5-phosphate <=> AMP + 5-Phospho-alpha-D-ribose 1-diphosphate (R01049, EC 2.7.6.1). Catalysed by ribose-phosphate pyrophosphokinase: M949_1085.
D-Ribose 5-phosphate <=> D-Ribulose 5-phosphate (R01056, EC 5.3.1.6). Catalysed by ribose 5-phosphate isomerase B: M949_1168.
D-Glyceraldehyde 3-phosphate + Sedoheptulose 7-phosphate <=> D-Erythrose 4-phosphate + D-Fructose 6-phosphate. Sedoheptulose 7-phosphate + D-Glyceraldehyde 3-phosphate <=> D-Erythrose 4-phosphate + D-Fructose 6-phosphate (R08575, EC 2.2.1.2). Catalysed by transaldolase: M949_0278.
D-Fructose 6-phosphate <=> D-Fructose 1,6-bisphosphate. D-Fructose 1,6-bisphosphate + H2O <=> D-Fructose 6-phosphate + Orthophosphate (R00762, EC 3.1.3.11). Catalysed by fructose-1,6-bisphosphatase I: M949_1747.
2-Oxoadipate <=> Glutaryl-CoA. 2-Oxoadipate + CoA + NAD+ <=> Glutaryl-CoA + CO2 + NADH + H+ (R01933, EC 1.2.1.-). Catalysed by dihydrolipoyl dehydrogenase: M949_1696, M949_1966; 2-oxoglutarate dehydrogenase E2 component (dihydrolipoamide succinyltransferase): M949_2040, M949_2122.
Glutaryl-CoA <=> Crotonoyl-CoA. Glutaryl-CoA + Electron-transferring flavoprotein <=> Crotonoyl-CoA + Reduced electron-transferring flavoprotein + CO2 (R02488, EC 1.3.8.6). Catalysed by glutaryl-CoA dehydrogenase: M949_2126.
Chlortetracycline <=> 11a-Hydroxy-7-chlortetracycline. Chlortetracycline + NADPH + H+ + Oxygen <=> 11a-Hydroxy-7-chlortetracycline + NADP+ + H2O (R11526, EC 1.14.13.231). Catalysed by tetracycline 11a-monooxygenase, tetracycline resistance protein: M949_0459.
Indole <=> L-Tryptophan. L-Serine + Indole <=> L-Tryptophan + H2O (R00674, EC 4.2.1.20). Catalysed by tryptophan synthase alpha chain: M949_0053; tryptophan synthase beta chain: M949_0050.
L-Arginine <=> Agmatine. L-Arginine <=> Agmatine + CO2 (R00566, EC 4.1.1.19). Catalysed by arginine decarboxylase: M949_0597.
Agmatine <=> Putrescine. Agmatine + H2O <=> Putrescine + Urea (R01157, EC 3.5.3.11). Catalysed by agmatinase: M949_0596.
Prephenate <=> 3-(4-Hydroxyphenyl)pyruvate. Prephenate + NAD+ <=> 3-(4-Hydroxyphenyl)pyruvate + CO2 + NADH + H+ (R01728, EC 1.3.1.12). Catalysed by prephenate dehydrogenase: M949_0389.
Isocitrate <=> Oxalosuccinate. Isocitrate + NADP+ <=> Oxalosuccinate + NADPH + H+ (R01899, EC 1.1.1.42). Catalysed by isocitrate dehydrogenase: M949_0084.
Oxalosuccinate <=> 2-Oxoglutarate. Oxalosuccinate <=> 2-Oxoglutarate + CO2 (R00268, EC 1.1.1.42). Catalysed by isocitrate dehydrogenase: M949_0084.
(S)-Malate <=> Fumarate. (S)-Malate <=> Fumarate + H2O (R01082, EC 4.2.1.2). Catalysed by fumarate hydratase, class I: M949_0953.
D-Glucose 1-phosphate <=> alpha-D-Glucose 6-phosphate (R00959, EC 5.4.2.2). Catalysed by phosphoglucomutase: M949_1678.
alpha-D-Glucose 6-phosphate <=> beta-D-Glucose 6-phosphate (R02739, EC 5.3.1.9). Catalysed by glucose-6-phosphate isomerase: M949_1589.
alpha-D-Glucose 6-phosphate <=> beta-D-Fructose 6-phosphate (R02740, EC 5.3.1.9). Catalysed by glucose-6-phosphate isomerase: M949_1589.
alpha-D-Glucose 6-phosphate <=> D-Fructose 6-phosphate (R13199, EC 5.3.1.9). Catalysed by glucose-6-phosphate isomerase: M949_1589.
D-Glucose 1-phosphate <=> D-Glucose 6-phosphate (R08639, EC 5.4.2.2). Catalysed by phosphoglucomutase: M949_1678.
D-Glucose 6-phosphate <=> D-Glucose. ATP + D-Glucose <=> ADP + D-Glucose 6-phosphate (R00299, EC 2.7.1.2). Catalysed by glucokinase: M949_0763; glucokinase: M949_0988.
D-Glucose 6-phosphate <=> D-Fructose 6-phosphate (R00771, EC 5.3.1.9). Catalysed by glucose-6-phosphate isomerase: M949_1589.
L-Homoserine <=> O-Succinyl-L-homoserine. Succinyl-CoA + L-Homoserine <=> CoA + O-Succinyl-L-homoserine (R01777, EC 2.3.1.46). Catalysed by homoserine O-acetyltransferase/O-succinyltransferase: M949_0736.
Succinate <=> Succinyl-CoA. ATP + Succinate + CoA <=> ADP + Orthophosphate + Succinyl-CoA (R00405, EC 6.2.1.5). Catalysed by succinyl-CoA synthetase alpha subunit: M949_1755; succinyl-CoA synthetase beta subunit: M949_0743.
Succinate <=> Fumarate. Quinone + Succinate <=> Hydroquinone + Fumarate (R02164, EC 1.3.5.1). Catalysed by succinate dehydrogenase flavoprotein subunit: M949_1564; succinate dehydrogenase iron-sulfur subunit: M949_1565; succinate dehydrogenase cytochrome b subunit: M949_1563.
Fe-coproporphyrin III <=> Coproporphyrin III. Fe-coproporphyrin III + 2 H+ <=> Coproporphyrin III + Fe2+ (R11329, EC 4.99.1.9). Catalysed by protoporphyrin/coproporphyrin ferrochelatase: M949_0917.
Aminofructose 6-phosphate <=> Iminoerythrose 4-phosphate. Aminofructose 6-phosphate + D-Ribose 5-phosphate <=> Iminoerythrose 4-phosphate + Sedoheptulose 7-phosphate (R06590, EC 2.2.1.1). Catalysed by transketolase: M949_2085, M949_2095.
AMP <=> ADP. ATP + AMP <=> 2 ADP (R00127, EC 2.7.4.3). Catalysed by adenylate kinase: M949_0259.
IMP <=> 1-(5'-Phosphoribosyl)-5-formamido-4-imidazolecarboxamide. IMP + H2O <=> 1-(5'-Phosphoribosyl)-5-formamido-4-imidazolecarboxamide (R01127, EC 3.5.4.10). Catalysed by phosphoribosylaminoimidazolecarboxamide formyltransferase / IMP cyclohydrolase: M949_2183.
IMP <=> Xanthosine 5'-phosphate. IMP + NAD+ + H2O <=> Xanthosine 5'-phosphate + NADH + H+ (R01130, EC 1.1.1.205). Catalysed by IMP dehydrogenase: M949_0843.
Xanthosine 5'-phosphate <=> Xanthine. Xanthosine 5'-phosphate + Diphosphate <=> Xanthine + 5-Phospho-alpha-D-ribose 1-diphosphate (R02142, EC 2.4.2.8). Catalysed by hypoxanthine phosphoribosyltransferase: M949_0260.
Xanthosine 5'-phosphate <=> Xanthosine. Xanthosine 5'-phosphate + H2O <=> Xanthosine + Orthophosphate (R02719, EC 3.1.3.5). Catalysed by 5'-nucleotidase: M949_2023; 5'/3'-nucleotidase: M949_1160; 5'-nucleotidase / UDP-sugar diphosphatase: M949_2022.
Xanthosine <=> Xanthine. Xanthosine + Orthophosphate <=> Xanthine + alpha-D-Ribose 1-phosphate (R02297, EC 2.4.2.1). Catalysed by purine-nucleoside phosphorylase: M949_1702.
L-Asparagine <=> L-Aspartate. L-Asparagine + H2O <=> L-Aspartate + Ammonia (R00485, EC 3.5.1.1). Catalysed by L-asparaginase: M949_1993.
L-Asparagine <=> L-Aspartate. ATP + L-Aspartate + L-Glutamine + H2O <=> AMP + Diphosphate + L-Asparagine + L-Glutamate (R00578, EC 6.3.5.4). Catalysed by asparagine synthase (glutamine-hydrolysing): M949_0089, M949_1606.
5-Phosphoribosylamine <=> 5-Phospho-alpha-D-ribose 1-diphosphate. 5-Phosphoribosylamine + Diphosphate + L-Glutamate <=> L-Glutamine + 5-Phospho-alpha-D-ribose 1-diphosphate + H2O (R01072, EC 2.4.2.14). Catalysed by amidophosphoribosyltransferase: M949_0034.
L-Leucine <=> 4-Methyl-2-oxopentanoate. L-Leucine + 2-Oxoglutarate <=> 4-Methyl-2-oxopentanoate + L-Glutamate (R01090, EC 2.6.1.42). Catalysed by branched-chain amino acid aminotransferase: M949_0589.
beta-D-Glucose <=> beta-D-Glucose 6-phosphate. ATP + beta-D-Glucose <=> ADP + beta-D-Glucose 6-phosphate (R01600, EC 2.7.1.2). Catalysed by glucokinase: M949_0763; glucokinase: M949_0988.
alpha-D-Glucose <=> alpha-D-Glucose 6-phosphate. ATP + alpha-D-Glucose <=> ADP + alpha-D-Glucose 6-phosphate (R01786, EC 2.7.1.2). Catalysed by glucokinase: M949_0763; glucokinase: M949_0988.
N-Acetylornithine <=> N-Acetyl-L-glutamate 5-semialdehyde. N-Acetylornithine + 2-Oxoglutarate <=> N-Acetyl-L-glutamate 5-semialdehyde + L-Glutamate (R02283, EC 2.6.1.11). Catalysed by acetylornithine/N-succinyldiaminopimelate aminotransferase: M949_0687.
(S)-3-Hydroxybutanoyl-CoA <=> Crotonoyl-CoA. (S)-3-Hydroxybutanoyl-CoA <=> Crotonoyl-CoA + H2O (R03026, EC 4.2.1.150). Catalysed by short-chain-enoyl-CoA hydratase: M949_0899.
5-Phosphoribosylamine <=> 5'-Phosphoribosylglycinamide. ATP + 5-Phosphoribosylamine + Glycine <=> ADP + Orthophosphate + 5'-Phosphoribosylglycinamide (R04144, EC 6.3.4.13). Catalysed by phosphoribosylamine---glycine ligase: M949_0136.
5'-Phosphoribosylglycinamide <=> 5'-Phosphoribosyl-N-formylglycinamide. 10-Formyltetrahydrofolate + 5'-Phosphoribosylglycinamide <=> Tetrahydrofolate + 5'-Phosphoribosyl-N-formylglycinamide (R04325, EC 2.1.2.2). Catalysed by phosphoribosylglycinamide formyltransferase 1: M949_0091.
5'-Phosphoribosyl-N-formylglycinamide <=> 2-(Formamido)-N1-(5'-phosphoribosyl)acetamidine. ATP + 5'-Phosphoribosyl-N-formylglycinamide + L-Glutamine + H2O <=> ADP + Orthophosphate + 2-(Formamido)-N1-(5'-phosphoribosyl)acetamidine + L-Glutamate (R04463, EC 6.3.5.3). Catalysed by phosphoribosylformylglycinamidine synthase: M949_0036.
2-(Formamido)-N1-(5'-phosphoribosyl)acetamidine <=> Aminoimidazole ribotide. ATP + 2-(Formamido)-N1-(5'-phosphoribosyl)acetamidine <=> ADP + Orthophosphate + Aminoimidazole ribotide (R04208, EC 6.3.3.1). Catalysed by phosphoribosylformylglycinamidine cyclo-ligase: M949_0092.
Aminoimidazole ribotide <=> 5-Carboxyamino-1-(5-phospho-D-ribosyl)imidazole. ATP + Aminoimidazole ribotide + HCO3- <=> ADP + Orthophosphate + 5-Carboxyamino-1-(5-phospho-D-ribosyl)imidazole (R07404, EC 6.3.4.18). Catalysed by 5-(carboxyamino)imidazole ribonucleotide synthase: M949_1716.
5-Carboxyamino-1-(5-phospho-D-ribosyl)imidazole <=> 1-(5-Phospho-D-ribosyl)-5-amino-4-imidazolecarboxylate (R07405, EC 5.4.99.18). Catalysed by 5-(carboxyamino)imidazole ribonucleotide mutase: M949_1715.
1-(5-Phospho-D-ribosyl)-5-amino-4-imidazolecarboxylate <=> 1-(5'-Phosphoribosyl)-5-amino-4-(N-succinocarboxamide)-imidazole. ATP + 1-(5-Phospho-D-ribosyl)-5-amino-4-imidazolecarboxylate + L-Aspartate <=> ADP + Orthophosphate + 1-(5'-Phosphoribosyl)-5-amino-4-(N-succinocarboxamide)-imidazole (R04591, EC 6.3.2.6). Catalysed by phosphoribosylaminoimidazole-succinocarboxamide synthase: M949_0035.
1-(5'-Phosphoribosyl)-5-amino-4-(N-succinocarboxamide)-imidazole <=> 1-(5'-Phosphoribosyl)-5-amino-4-imidazolecarboxamide. 1-(5'-Phosphoribosyl)-5-amino-4-(N-succinocarboxamide)-imidazole <=> Fumarate + 1-(5'-Phosphoribosyl)-5-amino-4-imidazolecarboxamide (R04559, EC 4.3.2.2). Catalysed by adenylosuccinate lyase: M949_2062.
1-(5'-Phosphoribosyl)-5-amino-4-imidazolecarboxamide <=> 1-(5'-Phosphoribosyl)-5-formamido-4-imidazolecarboxamide. 10-Formyltetrahydrofolate + 1-(5'-Phosphoribosyl)-5-amino-4-imidazolecarboxamide <=> Tetrahydrofolate + 1-(5'-Phosphoribosyl)-5-formamido-4-imidazolecarboxamide (R04560, EC 2.1.2.3). Catalysed by phosphoribosylaminoimidazolecarboxamide formyltransferase / IMP cyclohydrolase: M949_2183.
2-Octaprenyl-6-methoxy-1,4-benzoquinone <=> 2-Octaprenyl-3-methyl-6-methoxy-1,4-benzoquinone. 2-Octaprenyl-6-methoxy-1,4-benzoquinone + S-Adenosyl-L-methionine <=> 2-Octaprenyl-3-methyl-6-methoxy-1,4-benzoquinone + S-Adenosyl-L-homocysteine (R04990). Catalysed by demethylmenaquinone methyltransferase / 2-methoxy-6-polyprenyl-1,4-benzoquinol methylase: M949_0286.
(S)-3-Methyl-2-oxopentanoic acid + Enzyme N6-(lipoyl)lysine <=> [Dihydrolipoyllysine-residue (2-methylpropanoyl)transferase] S-(2-methylbutanoyl)dihydrolipoyllysine + CO2 (R04225, EC 1.2.4.4). Catalysed by 2-oxoisovalerate dehydrogenase E1 component: M949_2069.
Enzyme N6-(dihydrolipoyl)lysine + NAD+ <=> Enzyme N6-(lipoyl)lysine + NADH + H+ (R07618, EC 1.8.1.4). Catalysed by dihydrolipoyl dehydrogenase: M949_1696, M949_1966.

[Modules complete in this genome]
Cysteine biosynthesis, serine => cysteine (M00021)
Tryptophan biosynthesis, chorismate => tryptophan (M00023)
C10-C20 isoprenoid biosynthesis, bacteria (M00364)
Heme biosynthesis, plants and bacteria, glutamate => heme (M00121)
dTDP-L-Rha biosynthesis, Glc-1P => dTDP-L-Rha (M00793)
